467094.0 (lanl/friendlyNets): Reactions with no subsystem (part 2 of 2)
Organism: Ilumatobacter coccineus
258 reactions and 139 genes.

125. anteisopentadecanoyl-phosphatidate cytidylyltransferase (rxn10224_c0), EC 2.7.7.41
   1,2-dianteisopentadecanoyl-sn-glycerol 3-phosphate + CTP => PPi + H+ + CDP-1,2-dianteisopentadecanoylglycerol  (cytosol)
   Genes: PIE31395.1

126. pyruvate ferredoxin oxidoreductase (rxn05938_c0), EC 1.2.7.1
   Reducedferredoxin + CO2 + Acetyl-CoA + H+ <=> Oxidizedferredoxin + CoA + Pyruvate  (cytosol)
   Genes: PIE33247.1

127. UTP:pyruvate 2-O-phosphotransferase (rxn00460_c0), EC 2.7.1.40
   UTP + Pyruvate => UDP + Phosphoenolpyruvate + H+  (cytosol)
   Genes: PIE33978.1

128. CTP:pyruvate 2-O-phosphotransferase (rxn00411_c0), EC 2.7.1.40
   Pyruvate + CTP => Phosphoenolpyruvate + H+ + CDP  (cytosol)
   Genes: PIE33978.1

129. 8-methyl-trans-dec-2-enoyl-ACP:NAD+ oxidoreductase (A-specific) (rxn05435_c0), EC 1.3.1.0
   8-methyl-trans-dec-2-enoyl-ACP + NADH + H+ => 8-methyl-decanoyl-ACP + NAD  (cytosol)
   Genes: PIE34005.1

130. 14-methyl-trans-pentadec-2-enoyl-ACP:NAD+ oxidoreductase (A-specific) (rxn05450_c0), EC 1.3.1.0
   14-methyl-trans-pentadec-2-enoyl-ACP + NADH + H+ => 14-methyl-pentadecanoyl-ACP + NAD  (cytosol)
   Genes: PIE34005.1

131. 4-methyl-3-oxo-pentanoyl-ACP:NADP+ oxidoreductase (rxn05410_c0), EC 1.1.1.0
   4-methyl-3-oxo-pentanoyl-ACP + NADPH + H+ <=> 4-methyl-3-hydroxy-pentanoyl-ACP + NADP  (cytosol)
   Genes: PIE34114.1

132. 13-methyl-trans-tetra-dec-2-enoyl-ACP:NAD+ oxidoreductase (A-specific) (rxn05443_c0), EC 1.3.1.0
   13-methyl-trans-tetra-dec-2-enoyl-ACP + NADH + H+ => 13-methyl-tetra-decanoyl-ACP + NAD  (cytosol)
   Genes: PIE34005.1

133. 10-methyl-3-oxo-undecanoyl-ACP:NADP+ oxidoreductase (rxn05422_c0), EC 1.1.1.0
   10-methyl-3-oxo-undecanoyl-ACP + NADPH + H+ <=> 10-methyl-3-hydroxy-undecanoyl-ACP + NADP  (cytosol)
   Genes: PIE34114.1

134. 5-methyl-3-oxo-hexanoyl-ACP:NADP+ oxidoreductase (rxn05385_c0), EC 1.1.1.0
   5-methyl-3-oxo-hexanoyl-ACP + NADPH + H+ <=> NADP + 5-methyl-3-hydroxy-hexanoyl-ACP  (cytosol)
   Genes: PIE34114.1

135. 5-methyl-3-hydroxy-hexanoyl-ACP hydro-lyase (rxn05386_c0), EC 4.2.1.0
   5-methyl-3-hydroxy-hexanoyl-ACP <=> 5-methyl-trans-hex-2-enoyl-ACP + H2O  (cytosol)
   Genes: PIE32390.1

136. 5-methyl-trans-hex-2-enoyl-ACP:NAD+ oxidoreductase (A-specific) (rxn05439_c0), EC 1.3.1.0
   NADH + H+ + 5-methyl-trans-hex-2-enoyl-ACP => 5-methyl-hexanoyl-ACP + NAD  (cytosol)
   Genes: PIE34005.1

137. isoheptadecanoyl-lipoteichoic acid synthesis (n=24), linked, unsubstituted (rxn10292_c0), EC 2.7.8.12
   Diglucosyl-1,2 diisoheptadecanoylglycerol + 24 CDPglycerol <=> Isoheptadecanoyllipoteichoic acid (n=24), linked, unsubstituted + 24 CMP + 24 H+  (cytosol)
   Genes: PIE32052.1

138. myo-Inositol-1-phosphate synthase (rxn00609_c0)
   Inositol 1-phosphate <=> D-glucose-6-phosphate  (cytosol)
   Genes: PIE34451.1

139. Acetyl-CoA:carbon-dioxide ligase (ADP-forming) (rxn06673_c0), EC 6.4.1.2
   Carboxybiotin-carboxyl-carrier protein + Acetyl-CoA => Malonyl-CoA + Holo-[carboxylase]  (cytosol)
   Genes: PIE32298.1 and PIE32298.1

140. 10-methyl-trans-undec-2-enoyl-ACP:NAD+ oxidoreductase (A-specific) (rxn05448_c0), EC 1.3.1.0
   10-methyl-trans-undec-2-enoyl-ACP + NADH + H+ => 10-methyl-undecanoyl-ACP + NAD  (cytosol)
   Genes: PIE34005.1

141. 6-methyl-trans-hept-2-enoyl-ACP:NAD+ oxidoreductase (A-specific) (rxn05446_c0), EC 1.3.1.0
   6-methyl-trans-hept-2-enoyl-ACP + NADH + H+ => 6-methyl-heptanoyl-ACP + NAD  (cytosol)
   Genes: PIE34005.1

142. stearoyl-lipoteichoic acid synthesis (n=24), linked, unsubstituted (rxn10291_c0), EC 2.7.8.12
   Diglucosyl-1,2 distearoylglycerol + 24 CDPglycerol <=> Stearoyllipoteichoic acid (n=24), linked, unsubstituted + 24 CMP + 24 H+  (cytosol)
   Genes: PIE32052.1

143. guanylate kinase (GMP:dATP) (rxn09562_c0)
   H+ + dATP + GMP <=> GDP + dADP  (cytosol)
   Genes: PIE33961.1

144. RNA transcription (rxn13784_c0)
   => RNA transcription  (cytosol)
   Genes: (PIE31884.1 or PIE31883.1 or PIE34534.1) and PIE32794.1 and PIE31389.1 and (PIE31222.1 or PIE34690.1) and (PIE31884.1 or PIE31883.1 or PIE34534.1) and PIE32010.1

145. 3-hydroxyacyl-[acyl-carrier-protein] dehydratase (n-C12:1) (rxn07976_c0), EC 4.2.1.61
   (R)-3-hydroxy-cis-dodec-5-enoyl-[acyl-carrier protein] <=> trans-3-cis-5-dodecenoyl-[acyl-carrier protein] + H2O  (cytosol)
   Genes: PIE32390.1

146. murein D,D-carboxypeptidase (murein5p4p) (periplasm) (rxn08893_c0), EC 3.4.16.4
   two linked disacharide pentapeptide and tetrapeptide murein units (uncrosslinked, middle of chain) + H2O <=> D-Alanine + two linked disacharide tetrapeptide murein units (uncrosslinked, middle of chain)  (cytosol)
   Genes: PIE34647.1 or PIE31779.1

147. murein D,D-carboxypeptidase (murein5px4p) (periplasm) (rxn08890_c0), EC 3.4.16.4
   two disacharide linked murein units, pentapeptide crosslinked tetrapeptide (A2pm->D-ala) (middle of chain) + H2O <=> D-Alanine + two disacharide linked murein units, tetrapeptide corsslinked tetrapeptide (A2pm->D-ala) (middle of chain)  (cytosol)
   Genes: PIE34647.1 or PIE31779.1

148. murein D,D-endopeptidase (murein4px4p) (periplasm) (rxn08895_c0)
   two disacharide linked murein units, tetrapeptide corsslinked tetrapeptide (A2pm->D-ala) (middle of chain) + H2O <=> two linked disacharide tetrapeptide murein units (uncrosslinked, middle of chain)  (cytosol)
   Genes: PIE34647.1 or PIE31779.1

149. 7-methyl-3-oxo-octanoyl-ACP:NADP+ oxidoreductase (rxn05389_c0), EC 1.1.1.0
   7-methyl-3-oxo-octanoyl-ACP + NADPH + H+ <=> NADP + 7-methyl-3-hydroxy-octanoyl-ACP  (cytosol)
   Genes: PIE34114.1

150. 7-methyl-3-hydroxy-octanoyl-ACP hydro-lyase (rxn05390_c0), EC 4.2.1.0
   7-methyl-3-hydroxy-octanoyl-ACP <=> H2O + 7-methyl-trans-oct-2-enoyl-ACP  (cytosol)
   Genes: PIE32390.1

151. 7-methyl-trans-oct-2-enoyl-ACP:NAD+ oxidoreductase (A-specific) (rxn05440_c0), EC 1.3.1.0
   NADH + 7-methyl-trans-oct-2-enoyl-ACP + H+ => NAD + 7-methyl-octanoyl-ACP  (cytosol)
   Genes: PIE34005.1

152. aldehyde dehydrogenase (aminoacetaldehyde, NAD) (rxn05735_c0)
   Aminoacetaldehyde + H2O + NAD => NADH + Glycine + 2 H+  (cytosol)
   Genes: PIE31768.1

153. aminopeptidase (rxn12643_c0), EC 3.4.13.18
   Ala-Leu + H2O => L-Alanine + L-Leucine  (cytosol)
   Genes: PIE32659.1 or PIE34401.1 or PIE33966.1 or PIE32506.1 or PIE32505.1

154. isotetradecanoyl-lipoteichoic acid synthesis (n=24), linked, unsubstituted (rxn10294_c0), EC 2.7.8.12
   Diglucosyl-1,2 diisotetradecanoylglycerol + 24 CDPglycerol <=> Isotetradecanoyllipoteichoic acid (n=24), linked, unsubstituted + 24 CMP + 24 H+  (cytosol)
   Genes: PIE32052.1

155. FACOAL170(anteiso) (rxn05251_c0), EC 6.2.1.3
   fa12 + ATP + CoA => fa12coa + PPi + AMP  (cytosol)
   Genes: PIE34125.1 or PIE31834.1 or PIE33092.1

156. anteisoheptadecanoyl-1-acylglycerol-3-phosphate O-acyltransferase (rxn10215_c0), EC 2.3.1.51
   1-anteisoheptadecanoyl-sn-glycerol 3-phosphate + fa12coa => 1,2-dianteisoheptadecanoyl-sn-glycerol 3-phosphate + CoA + H+  (cytosol)
   Genes: PIE33980.1

157. anteisoheptadecanoyl-phosphatidate cytidylyltransferase (rxn10221_c0), EC 2.7.7.41
   CTP + 1,2-dianteisoheptadecanoyl-sn-glycerol 3-phosphate => CDP-1,2-dianteisoheptadecanoylglycerol + PPi + H+  (cytosol)
   Genes: PIE31395.1

158. Protein biosynthesis (rxn13782_c0)
   => Protein biosynthesis  (cytosol)
   Genes: (PIE31798.1 and PIE33423.1 and PIE31838.1 and PIE34456.1 and PIE34532.1 and PIE34756.1 and PIE32222.1 and PIE34699.1 and PIE34701.1 and PIE31392.1 and PIE34766.1 and PIE34004.1 and PIE34693.1 and PIE31204.1 and PIE31797.1 and PIE34760.1 and PIE34757.1 and PIE31313.1 and PIE31205.1 and PIE34767.1 and PIE33004.1 and PIE34763.1 and PIE33555.1 and PIE31480.1 and PIE31837.1 and PIE32447.1 and PIE34755.1 and PIE33554.1 and PIE34765.1 and PIE32839.1 and PIE34698.1 and PIE31335.1 and PIE34754.1 and PIE33491.1 and PIE31856.1 and PIE33972.1 and PIE34759.1 and PIE33956.1 and PIE34762.1 and PIE31339.1 and (PIE34533.1 or PIE31858.1) and PIE34702.1 and PIE34694.1 and PIE31881.1 and PIE32018.1 and PIE34700.1 and PIE31221.1 and PIE34691.1 and PIE34257.1 and PIE31882.1 and PIE34692.1 and PIE34758.1 and PIE34761.1 and PIE32223.1 and PIE34764.1) or PIE31213.1 or PIE31508.1 or PIE31853.1 or PIE34531.1

159. fatty-acid-CoA thioesterase (tetradecenoate) (rxn08442_c0)
   Tetradecenoyl-CoA + H2O => CoA + 2 H+ + tetradecenoate  (cytosol)
   Genes: PIE32939.1

160. 14-methyl-3-oxo-pentadecanoyl-ACP:NADP+ oxidoreductase (rxn05430_c0), EC 1.1.1.0
   14-methyl-3-oxo-pentadecanoyl-ACP + NADPH + H+ <=> 14-methyl-3-hydroxy-pentadecanoyl-ACP + NADP  (cytosol)
   Genes: PIE34114.1

161. polyphosphate kinase (rxn09176_c0), EC 2.7.4.1
   ATP + Phosphate <=> ADP + PPi  (cytosol)
   Genes: PIE34425.1

162. 6-methyl-3-oxo-octanoyl-ACP:NADP+ oxidoreductase (rxn05364_c0), EC 1.1.1.0
   6-methyl-3-oxo-octanoyl-ACP + NADPH + H+ <=> 6-methyl-3-hydroxy-octanoyl-ACP + NADP  (cytosol)
   Genes: PIE34114.1

163. aldehyde dehydrogenase (glyoxylate, NAD) (rxn05734_c0)
   H2O + NAD + Glyoxalate <=> Oxalate + NADH + 2 H+  (cytosol)
   Genes: PIE31768.1

164. 12-methyl-3-oxo-tetra-decanoyl-ACP:NADP+ oxidoreductase (rxn05376_c0), EC 1.1.1.0
   12-methyl-3-oxo-tetra-decanoyl-ACP + NADPH + H+ <=> 12-methyl-3-hydroxy-tetra-decanoyl-ACP + NADP  (cytosol)
   Genes: PIE34114.1

165. Lysophospholipase L2 (2-acylglycerophosphoglycerol, n-C14:1) (rxn08847_c0), EC 3.1.1.5
   2-Acyl-sn-glycero-3-phosphoglycerol tetradec-7-enoyl + H2O => H+ + Glycerophosphoglycerol + tetradecenoate  (cytosol)
   Genes: PIE33994.1

166. 14-methyl-3-oxo-hexa-decanoyl-ACP:NADP+ oxidoreductase (rxn05380_c0), EC 1.1.1.0
   14-methyl-3-oxo-hexa-decanoyl-ACP + NADPH + H+ <=> NADP + 14-methyl-3-hydroxy-hexa-decanoyl-ACP  (cytosol)
   Genes: PIE34114.1

167. 14-methyl-3-hydroxy-hexa-decanoyl-ACP hydro-lyase (rxn05381_c0), EC 4.2.1.0
   14-methyl-3-hydroxy-hexa-decanoyl-ACP <=> 14-methyl-trans-hexa-dec-2-enoyl-ACP + H2O  (cytosol)
   Genes: PIE32390.1

168. 14-methyl-trans-hexa-dec-2-enoyl-ACP:NAD+ oxidoreductase (A-specific) (rxn05438_c0), EC 1.3.1.0
   NADH + H+ + 14-methyl-trans-hexa-dec-2-enoyl-ACP => 14-methyl-hexa-decanoyl-ACP + NAD  (cytosol)
   Genes: PIE34005.1

169. Adenosine 3',5'-bisphosphate 3'-phosphohydrolase (rxn00137_c0), EC 3.1.3.7
   Adenosine 3-5-bisphosphate + H2O => Phosphate + AMP  (cytosol)
   Genes: PIE31408.1

170. 11-methyl-3-oxo-dodecanoyl-ACP:NADP+ oxidoreductase (rxn05397_c0), EC 1.1.1.0
   11-methyl-3-oxo-dodecanoyl-ACP + NADPH + H+ <=> NADP + 11-methyl-3-hydroxy-dodecanoyl-ACP  (cytosol)
   Genes: PIE34114.1

171. 11-methyl-3-hydroxy-dodecanoyl-ACP hydro-lyase (rxn05398_c0), EC 4.2.1.0
   11-methyl-3-hydroxy-dodecanoyl-ACP <=> 11-methyl-trans-dodec-2-enoyl-ACP + H2O  (cytosol)
   Genes: PIE32390.1

172. 11-methyl-trans-dodec-2-enoyl-ACP:NAD+ oxidoreductase (A-specific) (rxn05442_c0), EC 1.3.1.0
   NADH + H+ + 11-methyl-trans-dodec-2-enoyl-ACP => 11-methyl-dodecanoyl-ACP + NAD  (cytosol)
   Genes: PIE34005.1

173. 15-methyl-3-oxo-hexa-decanoyl-ACP:NADP+ oxidoreductase (rxn05405_c0), EC 1.1.1.0
   15-methyl-3-oxo-hexa-decanoyl-ACP + NADPH + H+ <=> NADP + 15-methyl-3-hydroxy-hexa-decanoyl-ACP  (cytosol)
   Genes: PIE34114.1

174. 15-methyl-3-hydroxy-hexa-decanoyl-ACP hydro-lyase (rxn05406_c0), EC 4.2.1.0
   15-methyl-3-hydroxy-hexa-decanoyl-ACP <=> H2O + 15-methyl-trans-hexa-dec-2-enoyl-ACP  (cytosol)
   Genes: PIE32390.1

175. 15-methyl-trans-hexa-dec-2-enoyl-ACP:NAD+ oxidoreductase (A-specific) (rxn05444_c0), EC 1.3.1.0
   15-methyl-trans-hexa-dec-2-enoyl-ACP + NADH + H+ => 15-methyl-hexa-decanoyl-ACP + NAD  (cytosol)
   Genes: PIE34005.1

176. 1-octadec-7-enoyl-sn-glycerol 3-phosphate O-acyltransferase (n-C18:1) (rxn08089_c0), EC 2.3.1.51
   Octadecenoyl-ACP + H+ + 1-octadec-11-enoyl-sn-glycerol 3-phosphate => 1,2-dioctadec-11-enoyl-sn-glycerol 3-phosphate + ACP  (cytosol)
   Genes: PIE33980.1 or PIE32916.1

177. CDP-diacylglycerol synthetase (n-C18:1) (rxn08312_c0), EC 2.7.7.41
   CTP + 1,2-dioctadec-11-enoyl-sn-glycerol 3-phosphate => PPi + H+ + CDP-1,2-dioctadec-11-enoylglycerol  (cytosol)
   Genes: PIE31395.1

178. 3-hydroxyacyl-[acyl-carrier-protein] dehydratase (n-C18:0) (rxn07979_c0), EC 4.2.1.61
   R-3-Hydroxyoctadecanoyl-acyl-carrierprotein- <=> trans-octadec-2-enoyl-[acyl-carrier protein] + H2O  (cytosol)
   Genes: PIE32390.1

179. enoyl-[acyl-carrier-protein] reductase (NADH) (n-C18:0) (rxn08396_c0), EC 1.3.1.9
   NADH + H+ + trans-octadec-2-enoyl-[acyl-carrier protein] <=> NAD + Octadecanoyl-ACP  (cytosol)
   Genes: PIE34005.1

180. 1-octadecanoyl-sn-glycerol 3-phosphate O-acyltransferase (n-C18:0) (rxn08088_c0), EC 2.3.1.51
   Octadecanoyl-ACP + 2 H+ + 1-octadecanoyl-sn-glycerol 3-phosphate => ACP + 1,2-dioctadecanoyl-sn-glycerol 3-phosphate  (cytosol)
   Genes: PIE33980.1

181. 3-Oxooctodecanoyl-ACP:malonyl-[acyl-carrier-protein] C-acyltransferase (decarboxylating) (rxn05460_c0), EC 2.3.1.0
   hexadecanoyl-acp + Malonyl-acyl-carrierprotein- => CO2 + ACP + 3-Oxooctodecanoyl-ACP  (cytosol)
   Genes: PIE32391.1

182. 3-Hydroxyoctodecanoyl-ACP:NADP+ oxidoreductase (rxn05461_c0), EC 1.1.1.0
   3-Oxooctodecanoyl-ACP + NADPH + H+ <=> 3-Hydroxyoctodecanoyl-ACP + NADP  (cytosol)
   Genes: PIE34114.1 or PIE32393.1

183. trans-Octodec-2-enoyl-ACP hydro-lyase (rxn05462_c0), EC 4.2.1.0
   3-Hydroxyoctodecanoyl-ACP <=> trans-Octodec-2-enoyl-ACP + H2O  (cytosol)
   Genes: PIE32390.1

184. anteisopentadecanoyl-lipoteichoic acid synthesis (n=24), linked, unsubstituted (rxn10296_c0), EC 2.7.8.12
   Diglucosyl-1,2 dianteisopentadecanoylglycerol + 24 CDPglycerol <=> Anteisopentadecanoyllipoteichoic acid (n=24), linked, unsubstituted + 24 CMP + 24 H+  (cytosol)
   Genes: PIE32052.1

185. 9-methyl-3-oxo-decanoyl-ACP:NADP+ oxidoreductase (rxn05393_c0), EC 1.1.1.0
   9-methyl-3-oxo-decanoyl-ACP + NADPH + H+ <=> 9-methyl-3-hydroxy-decanoyl-ACP + NADP  (cytosol)
   Genes: PIE34114.1

186. anteisoheptadecanoyl-lipoteichoic acid synthesis (n=24), linked, unsubstituted (rxn10293_c0), EC 2.7.8.12
   Diglucosyl-1,2 dianteisoheptadecanoylglycerol + 24 CDPglycerol <=> Anteisoheptadecanoyllipoteichoic acid (n=24), linked, unsubstituted + 24 CMP + 24 H+  (cytosol)
   Genes: PIE32052.1

187. Lysophospholipase L2 (2-acylglycerophosphoethanolamine, n-C14:1) (rxn08840_c0), EC 3.1.1.5
   2-Acyl-sn-glycero-3-phosphoethanolamine tetradec-7-enoyl + H2O => H+ + Glycerophosphoethanolamine + tetradecenoate  (cytosol)
   Genes: PIE33994.1

188. FACOAL140(ISO) (rxn05247_c0), EC 6.2.1.3
   fa1 + ATP + CoA => PPi + AMP + fa1coa  (cytosol)
   Genes: PIE34125.1 or PIE31834.1 or PIE33092.1

189. isotetradecanoyl-1-acylglycerol-3-phosphate O-acyltransferase (rxn10216_c0), EC 2.3.1.51
   fa1coa + 1-isotetradecanoyl-sn-glycerol 3-phosphate => CoA + H+ + 1,2-diisotetradecanoyl-sn-glycerol 3-phosphate  (cytosol)
   Genes: PIE33980.1

190. isotetradecanoyl-phosphatidate cytidylyltransferase (rxn10222_c0), EC 2.7.7.41
   1,2-diisotetradecanoyl-sn-glycerol 3-phosphate + CTP => CDP-1,2-diisotetradecanoylglycerol + PPi + H+  (cytosol)
   Genes: PIE31395.1

191. 9-methyl-trans-dec-2-enoyl-ACP:NAD+ oxidoreductase (A-specific) (rxn05441_c0), EC 1.3.1.0
   9-methyl-trans-dec-2-enoyl-ACP + NADH + H+ => 9-methyl-decanoyl-ACP + NAD  (cytosol)
   Genes: PIE34005.1

192. PPTT (rxn03892_c0), EC 2.5.1.-, 2.5.1.33
   Isopentenyldiphosphate + pendp => PPi + H+ + all-trans-Hexaprenyl diphosphate  (cytosol)
   Genes: PIE33153.1

193. trans-hexaprenyltranstransferase (rxn03891_c0), EC 2.5.1.-, 2.5.1.30
   all-trans-Hexaprenyl diphosphate + Isopentenyldiphosphate => all-trans-Heptaprenyl diphosphate + PPi + H+  (cytosol)
   Genes: PIE33153.1

194. rxn12008 (rxn12008_c0), EC 2.5.1.-
   Isopentenyldiphosphate + all-trans-Heptaprenyl diphosphate => PPi + H+ + Farnesylfarnesylgeraniol  (cytosol)

195. (E)-octaprenyl-diphosphate:isopentenyl-diphosphate octaprenyltranstransferase (rxn05028_c0), EC 2.5.1.-, 2.5.1.84, 2.5.1.85
   Isopentenyldiphosphate + Farnesylfarnesylgeraniol => Solanesyl diphosphate + PPi + H+  (cytosol)
   Genes: PIE33153.1

196. 4-methyl-trans-pent-2-enoyl-ACP:NAD+ oxidoreductase (A-specific) (rxn05445_c0), EC 1.3.1.0
   4-methyl-trans-pent-2-enoyl-ACP + NADH + H+ => 4-methyl-pentanoyl-ACP + NAD  (cytosol)
   Genes: PIE34005.1

197. 12-methyl-trans-tridec-2-enoyl-ACP:NAD+ oxidoreductase (A-specific) (rxn05449_c0), EC 1.3.1.0
   12-methyl-trans-tridec-2-enoyl-ACP + NADH + H+ => 12-methyl-tridecanoyl-ACP + NAD  (cytosol)
   Genes: PIE34005.1

198. Glycerone phosphate phosphohydrolase (alkaline optimum) (rxn00743_c0), EC 3.1.3.1, 3.1.3.2
   H2O + Glycerone-phosphate => Glycerone + Phosphate  (cytosol)
   Genes: PIE33070.1 or PIE32008.1 or PIE33071.1

199. FACOAL170(ISO) (rxn05252_c0), EC 6.2.1.3
   fa11 + ATP + CoA => PPi + AMP + fa11coa  (cytosol)
   Genes: PIE34125.1 or PIE31834.1 or PIE33092.1

200. isoheptadecanoyl-1-acylglycerol-3-phosphate O-acyltransferase (rxn10214_c0), EC 2.3.1.51
   fa11coa + 1-isoheptadecanoyl-sn-glycerol 3-phosphate => 1,2-diisoheptadecanoyl-sn-glycerol 3-phosphate + CoA + H+  (cytosol)
   Genes: PIE33980.1

201. isoheptadecanoyl-phosphatidate cytidylyltransferase (rxn10220_c0), EC 2.7.7.41
   CTP + 1,2-diisoheptadecanoyl-sn-glycerol 3-phosphate => PPi + H+ + CDP-1,2-diisoheptadecanoylglycerol  (cytosol)
   Genes: PIE31395.1

202. isopentadecanoyl-lipoteichoic acid synthesis (n=24), linked, unsubstituted (rxn10295_c0), EC 2.7.8.12
   Diglucosyl-1,2 diisopentadecanoylglycerol + 24 CDPglycerol <=> Isopentadecanoyllipoteichoic acid (n=24), linked, unsubstituted + 24 CMP + 24 H+  (cytosol)
   Genes: PIE32052.1

203. Lysophospholipase L1 (2-acylglycerophosphoethanolamine, n-C18:0) (periplasm) (rxn08808_c0), EC 3.1.1.5
   H2O + H+ + L-2-Lysophosphatidylethanolamine => Glycerophosphoethanolamine + ocdca  (cytosol)
   Genes: PIE33994.1

204. FACOAL150(ISO) (rxn05249_c0), EC 6.2.1.3
   fa3 + ATP + CoA => PPi + AMP + fa3coa  (cytosol)
   Genes: PIE34125.1 or PIE31834.1 or PIE33092.1

205. isopentadecanoyl-1-acylglycerol-3-phosphate O-acyltransferase (rxn10217_c0), EC 2.3.1.51
   fa3coa + 1-isopentadecanoyl-sn-glycerol 3-phosphate => 1,2-diisopentadecanoyl-sn-glycerol 3-phosphate + CoA + H+  (cytosol)
   Genes: PIE33980.1

206. isopentadecanoyl-phosphatidate cytidylyltransferase (rxn10223_c0), EC 2.7.7.41
   CTP + 1,2-diisopentadecanoyl-sn-glycerol 3-phosphate => PPi + H+ + CDP-1,2-diisopentadecanoylglycerol  (cytosol)
   Genes: PIE31395.1

207. 3-Hydroxy-2-methylpropanoate:NAD+ oxidoreductase (rxn01480_c0), EC 1.1.1.31
   3-Hydroxyisobutyrate + NAD <=> 3-Oxo-2-methylpropanoate + NADH + H+  (cytosol)
   Genes: PIE32919.1 or PIE32933.1

208. Lysophospholipase L2 (2-acylglycerophosphotidate, n-C14:1) (rxn08819_c0), EC 3.1.1.5
   2-tetradec-7-enoyl-sn-glycerol 3-phosphate + H2O => 2 H+ + Glycerol-3-phosphate + tetradecenoate  (cytosol)
   Genes: PIE33994.1

209. murein D,D-endopeptidase (murein4px4px4p) (periplasm) (rxn08898_c0)
   three disacharide linked murein units (tetrapeptide crosslinked tetrapeptide (A2pm->D-ala) & tetrapeptide corsslinked tetrapeptide (A2pm->D-ala)) (middle of chain) + H2O <=> three disacharide linked murein units (tetrapeptide crosslinked tetrapeptide (A2pm->D-ala), one uncrosslinked tetrapaptide) (middle of chain)  (cytosol)
   Genes: PIE34647.1 or PIE31779.1

210. 6-methyl-3-oxo-heptanoyl-ACP:NADP+ oxidoreductase (rxn05414_c0), EC 1.1.1.0
   6-methyl-3-oxo-heptanoyl-ACP + NADPH + H+ <=> 6-methyl-3-hydroxy-heptanoyl-ACP + NADP  (cytosol)
   Genes: PIE34114.1

211. 8-methyl-trans-non-2-enoyl-ACP:NAD+ oxidoreductase (A-specific) (rxn05447_c0), EC 1.3.1.0
   8-methyl-trans-non-2-enoyl-ACP + NADH + H+ => 8-methyl-nonanoyl-ACP + NAD  (cytosol)
   Genes: PIE34005.1

212. myristoyl-lipoteichoic acid synthesis (n=24), linked, unsubstituted (rxn10290_c0), EC 2.7.8.12
   Diglucosyl-1,2 dimyristoylglycerol + 24 CDPglycerol <=> Myristoyllipoteichoic acid (n=24), linked, unsubstituted + 24 CMP + 24 H+  (cytosol)
   Genes: PIE32052.1

213. 1,4-alpha-glucan-branching enzyme (rxn05740_c0)
   Glycogen + Phosphate <=> glycogen(n-1) + Glucose-1-phosphate  (cytosol)
   Genes: PIE31654.1

214. Maltodextrin phosphorylase (maltopentaose) (rxn08941_c0)
   Maltopentaose + Phosphate <=> Glucose-1-phosphate + Maltotetraose  (cytosol)
   Genes: PIE31654.1

215. Maltodextrin phosphorylase (maltohexaose) (rxn08942_c0)
   Phosphate + Maltohexaose <=> Glucose-1-phosphate + Maltopentaose  (cytosol)
   Genes: PIE31654.1

216. CDP-glycerol:poly(glycerophosphate) glycerophosphotransferase (rxn10192_c0), EC 2.7.8.12
   N-Acetyl-beta-D-mannosaminyl-1,4-N-acetyl-D- glucosaminyldiphosphoundecaprenol + 45 CDPglycerol <=> Prenol-45n teichoic acid + 45 CMP + 45 H+  (cytosol)
   Genes: PIE32052.1

217. 3-hydroxyacyl-[acyl-carrier-protein] dehydratase (n-C14:1) (rxn07977_c0), EC 4.2.1.61
   (R)-3-hydroxy-cis-myristol-7-eoyl-[acyl-carrier protein] <=> trans-3-cis-7-myristoleoyl-[acyl-carrier protein] + H2O  (cytosol)
   Genes: PIE32390.1

218. 8-methyl-3-oxo-decanoyl-ACP:NADP+ oxidoreductase (rxn05368_c0), EC 1.1.1.0
   8-methyl-3-oxo-decanoyl-ACP + NADPH + H+ <=> 8-methyl-3-hydroxy-decanoyl-ACP + NADP  (cytosol)
   Genes: PIE34114.1

219. palmitoyl-lipoteichoic acid synthesis (n=24), linked, unsubstituted (rxn10289_c0), EC 2.7.8.12
   Diglucosyl-1,2 dipalmitoylglycerol + 24 CDPglycerol <=> Palmitoyllipoteichoic acid (n=24), linked, unsubstituted + 24 CMP + 24 H+  (cytosol)
   Genes: PIE32052.1

220. 4-methyl-3-oxo-hexanoyl-ACP:NADP+ oxidoreductase (rxn05360_c0), EC 1.1.1.0
   4-methyl-3-oxo-hexanoyl-ACP + NADPH + H+ <=> NADP + 4-methyl-3-hydroxy-hexanoyl-ACP  (cytosol)
   Genes: PIE34114.1

221. 4-methyl-3-hydroxy-hexanoyl-ACP hydro-lyase (rxn05361_c0), EC 4.2.1.0
   4-methyl-3-hydroxy-hexanoyl-ACP <=> 4-methyl-trans-hex-2-enoyl-ACP + H2O  (cytosol)
   Genes: PIE32390.1

222. 4-methyl-trans-hex-2-enoyl-ACP:NAD+ oxidoreductase (A-specific) (rxn05433_c0), EC 1.3.1.0
   NADH + H+ + 4-methyl-trans-hex-2-enoyl-ACP => 4-methyl-hexanoyl-ACP + NAD  (cytosol)
   Genes: PIE34005.1

223. 10-methyl-3-oxo-dodecanoyl-ACP:NADP+ oxidoreductase (rxn05372_c0), EC 1.1.1.0
   10-methyl-3-oxo-dodecanoyl-ACP + NADPH + H+ <=> NADP + 10-methyl-3-hydroxy-dodecanoyl-ACP  (cytosol)
   Genes: PIE34114.1

224. 10-methyl-3-hydroxy-dodecanoyl-ACP hydro-lyase (rxn05373_c0), EC 4.2.1.0
   10-methyl-3-hydroxy-dodecanoyl-ACP <=> 10-methyl-trans-dodec-2-enoyl-ACP + H2O  (cytosol)
   Genes: PIE32390.1

225. 10-methyl-trans-dodec-2-enoyl-ACP:NAD+ oxidoreductase (A-specific) (rxn05436_c0), EC 1.3.1.0
   NADH + H+ + 10-methyl-trans-dodec-2-enoyl-ACP => 10-methyl-dodecanoyl-ACP + NAD  (cytosol)
   Genes: PIE34005.1

226. 12-methyl-3-oxo-tridecanoyl-ACP:NADP+ oxidoreductase (rxn05426_c0), EC 1.1.1.0
   12-methyl-3-oxo-tridecanoyl-ACP + NADPH + H+ <=> 12-methyl-3-hydroxy-tridecanoyl-ACP + NADP  (cytosol)
   Genes: PIE34114.1

227. polyphosphate kinase (rxn00104_c0), EC 2.7.4.1
   ATP + PPi + H+ <=> ADP + Triphosphate  (cytosol)
   Genes: PIE34425.1

228. adenylate kinase (Inorganic triphosphate) (rxn10052_c0)
   AMP + Triphosphate <=> ADP + PPi  (cytosol)
   Genes: PIE34696.1

229. rxn42230_c0, EC 2.5.1.17
   Reduced-Flavoproteins + 2 Cbi(II) + 2 ATP <=> Oxidized-Flavoproteins + 3 H+ + 2 Triphosphate + 2 Adenosyl cobinamide  (cytosol)
   Genes: PIE31612.1

230. (S)-2-Aceto-2-hydroxybutanoate pyruvate-lyase (carboxylating) (rxn03194_c0), EC 2.2.1.6
   2-Oxobutyrate + 2-Hydroxyethyl-ThPP <=> TPP + 2-Aceto-2-hydroxybutanoate  (cytosol)
   Genes: PIE34453.1 and PIE34476.1

231. rxn04132 (rxn04132_c0)
   5-Hydroxyisourate + H2O => CO2 + H+ + (R)-Allantoin  (cytosol)

232. rxn04133 (rxn04133_c0)
   H2O + 5-Hydroxyisourate => Allantoin + CO2 + H+  (cytosol)

233. RXN-13329 (rxn23589_c0)
   NH3 + Glyoxalate => Iminoglycine + H2O  (cytosol)

234. LPS heptose kinase I (LPS core synthesis) (rxn08708_c0)
   heptosyl-heptosyl-kdo2-lipidA + ATP => phospho-heptosyl-heptosyl-kdo2-lipidA + ADP + 4 H+  (cytosol)

235. heptosyltransferase III (LPS core synthesis) (rxn08712_c0)
   ADP-L-glycero-D-manno-heptose + phospho-heptosyl-heptosyl-kdo2-lipidA => ADP + heptosyl-phospho-heptosyl-heptosyl-kdo2-lipidA  (cytosol)

236. LPS heptose kinase II (LPS core synthesis) (rxn08709_c0)
   heptosyl-phospho-heptosyl-heptosyl-kdo2-lipidA + ATP => phospho-heptosyl-phospho-heptosyl-heptosyl-kdo2-lipidA + ADP + H+  (cytosol)

237. 3-deoxy-D-manno-octulosonic acid transferase III (LPS core biosynthesis) (rxn08954_c0)
   CMP-KDO + phospho-heptosyl-phospho-heptosyl-heptosyl-kdo2-lipidA => CMP + H+ + kdo-phospho-heptosyl-phospho-heptosyl-heptosyl-kdo2-lipidA  (cytosol)

238. rhamnosyltransferase I (LPS core biosynthesis) (rxn09225_c0)
   dTDP-rhamnose + kdo-phospho-heptosyl-phospho-heptosyl-heptosyl-kdo2-lipidA + 4 H+ => inner core oligosaccharide lipid A + dTDP  (cytosol)

239. glucosyltransferase I (LPS core synthesis) (rxn08618_c0)
   UDP-glucose + inner core oligosaccharide lipid A => UDP + 4 H+ + glucosyl-inner core oligosaccharide lipid A  (cytosol)

240. galactosyltransferase I (LPS core synthesis) (rxn08583_c0)
   glucosyl-inner core oligosaccharide lipid A + UDP-glucose => galactosyl-glucosyl-inner core oligosaccharide lipid A + UDP  (cytosol)

241. glucosyltransferase II (LPS core synthesis) (rxn08619_c0)
   UDP-glucose + galactosyl-glucosyl-inner core oligosaccharide lipid A => UDP + glucosyl-galactosyl-glucosyl-inner core oligosaccharide lipid A  (cytosol)

242. glucosyltransferase III (LPS core synthesis) (rxn08620_c0)
   glucosyl-galactosyl-glucosyl-inner core oligosaccharide lipid A + UDP-glucose => UDP + glucosyl-glucosyl-galactosyl-glucosyl-inner core oligosaccharide lipid A  (cytosol)

243. heptosyltransferase IV (LPS core synthesis) (rxn08713_c0)
   glucosyl-glucosyl-galactosyl-glucosyl-inner core oligosaccharide lipid A + ADP-L-glycero-D-manno-heptose => ADP + core oligosaccharide lipid A  (cytosol)

244. Biotin synthase (rxn12868_c0)
   H2S + Dethiobiotin + H2O + ATP + 2 NAD => 2 NADH + PPi + AMP + 3 H+ + BIOT  (cytosol)

245. fumarate reductase (rxn08528_c0), EC 1.3.99.1
   Fumarate + 2-Demethylmenaquinol 8 => Succinate + 2-Demethylmenaquinone 8  (cytosol)

246. diacylglycerol kinase (n-C18:0) (rxn08299_c0), EC 2.7.1.107
   1,2-Diacyl-sn-glycerol dioctadecanoyl + ATP => ADP + 1,2-dioctadecanoyl-sn-glycerol 3-phosphate  (cytosol)

247. 3-oxoacyl-[acyl-carrier-protein] reductase (rxn12939_c0)
   NADPH + H+ + 3-Oxohexanoyl-[acp] => 3-hydroxyhexanoyl-acp + NADP  (cytosol)

248. 3-hydroxyacyl-[acyl-carrier-protein] dehydrase (rxn12928_c0)
   3-hydroxyhexanoyl-acp => H2O + (2E)-Hexenoyl-[acp]  (cytosol)

249. 3-oxoacyl-[acyl-carrier-protein] reductase (rxn12943_c0)
   NADPH + H+ + 3-oxotetradecanoyl-acp => 3-hydroxytetradecanoyl-acp + NADP  (cytosol)

250. 3-hydroxyacyl-[acyl-carrier-protein] dehydrase (rxn12934_c0)
   3-hydroxytetradecanoyl-acp => H2O + (2E)-Tetradecenoyl-[acp]  (cytosol)

251. 3-oxoacyl-[acyl-carrier-protein] reductase (rxn12942_c0)
   NADPH + H+ + 3-oxododecanoyl-acp => NADP + 3-hydroxydodecanoyl-acp  (cytosol)

252. 3-hydroxyacyl-[acyl-carrier-protein] dehydrase (rxn12932_c0)
   3-hydroxydodecanoyl-acp => H2O + (2E)-Dodecenoyl-[acp]  (cytosol)

253. 3-oxoacyl-[acyl-carrier-protein] reductase (rxn12941_c0)
   NADPH + H+ + 3-oxodecanoyl-acp => NADP + 3-hydroxydecanoyl-acp  (cytosol)

254. 3-hydroxyacyl-[acyl-carrier-protein] dehydrase (rxn12930_c0)
   3-hydroxydecanoyl-acp => H2O + (2E)-Decenoyl-[acp]  (cytosol)

255. uridine phosphorylase (rxn11285_c0)
   Phosphate + Deoxyuridine => Uracil + Ribose 1-phosphate  (cytosol)

256. RXN-7678 (rxn30917_c0)
   Chlorophyll b + NADP => 7(1)-Hydroxychlorophyll a + NADPH + O2  (cytosol)

257. peptide-methionine:thioredoxin-disulfide S-oxidoreductase (rxn07438_c0), EC 1.8.4.12
   Peptide-L-methionine + H2O + trdox <=> Peptide-L-methionine (R)-S-oxide + trdrd  (cytosol)
   Genes: PIE34405.1

258. hydrogen peroxide reductase (thioredoxin) (rxn09296_c0), EC 1.11.1.-
   H2O2 + trdrd => 2 H2O + trdox  (cytosol)
   Genes: PIE33495.1